AGORA2 Enterococcus faecium UAA714, a genome-scale metabolic model of Enterococcus faecium UAA714: subsystems with one or two reactions

Benzoate degradation
- 2-Hydroxymuconate <=> 4-Oxalocrotonate in the cytosol. 4-oxalocrotonate tautomerase (EC 5.3.2.6), encoded by SIW_RS16920.
- 2-Carboxy-2,5-dihydro-5-oxofuran-2-acetate + H+ => 5-Oxo-4,5-dihydrofuran-2-acetate + CO2 in the cytosol. 4-carboxymuconolactone decarboxylase (EC 4.1.1.44), encoded by SIW_RS08615.

Butanoate metabolism
- (S)-2-Acetolactate + H+ => (R)-Acetoin + CO2 in the cytosol. acetolactate decarboxylase (EC 4.1.1.5), encoded by SIW_RS08500.
- (R)-Acetoin + CoA + NAD+ <=> Acetaldehyde + Acetyl-CoA + H+ + NADH in the cytosol. acetoin dehydrogenase complex (EC 2.3.1.190), no gene assigned.

Fatty acid oxidation
- acyl carrier protein + Acetyl-CoA <=> Acetyl-ACP + CoA in the cytosol. Acetyl Coenzyme A Acp Transacylase (EC 2.3.1.38), encoded by SIW_RS16810 and SIW_RS16830.
- acyl carrier protein + Malonyl-CoA <=> CoA + Malonyl-[acyl-carrier protein] in the cytosol. Malonyl Coenzyme A-Acp Transacylase (EC 2.3.1.85), encoded by SIW_RS12625 or SIW_RS16820.

Phosphonate and phosphinate metabolism
- (2-Aminoethyl)phosphonate + Pyruvate => L-alanine + Phosphonoacetaldehyde in the cytosol. 2 aminoethylphosphonate pyruvate transaminase (EC 2.6.1.37), encoded by SIW_RS17445.

Ascorbate and aldarate metabolism
- L-ascorbate-6-phosphate + H2O => 3-keto-L-gulonate-6-phosphate + H+ in the cytosol. L-ascorbate 6-phosphate lactonase (EC 3.1.1.-), encoded by SIW_RS04955.

Biotin metabolism
- Holocarboxylase (biotin covalent bound to Lys residue of apoC) + ATP + Bicarbonate => ADP + Carboxybiotin-carboxyl-carrier protein + H+ + phosphate in the cytosol. biotin-carboxyl-carrier-protein:carbon-dioxide ligase (ADP-forming), encoded by SIW_RS16835 and SIW_RS16845 and unknown gene and SIW_RS11945.

Heme synthesis
- Coproporphyrinogen III + 2 H+ + O2 => 2 CO2 + 2 H2O + Protoporphyrinogen IX in the cytosol. Coproporphyrinogen Oxidase (O2 Required) (EC 1.3.3.3), encoded by SIW_RS08955.

Nucleotide sugar metabolism
- dTTP + D-Glucose 1-phosphate + H+ => dTDP-glucose(2-) + Diphosphate in the cytosol. Glucose-1-Phosphate Thymidylyltransferase (EC 2.7.7.24), encoded by SIW_RS16515.
- dTDP-glucose(2-) => dTDP-4-dehydro-6-deoxy-alpha-D-glucose(2-) + H2O in the cytosol. DTDPglucose 4, 6-Dehydratase (EC 4.2.1.46), encoded by SIW_RS16585 or SIW_RS16525.

Urea cycle
- L-Glutamate 5-semialdehyde => 1-Pyrroline-5-carboxylate + H2O + H+ in the cytosol. L-Glutamate 5-Semialdehyde Dehydratase (Spontaneous), no gene assigned.
- Carbamoyl phosphate + Ornithine <=> L-citrulline + H+ + phosphate in the cytosol. ornithine carbamoyltransferase (EC 2.1.3.3), encoded by 1157453.3.1892_21.peg.

Heparan sulfate degradation
- H2O + Lactulose => D-Fructose + D-Galactose in the cytosol. B-galactosidase (Lactulose), encoded by 1157453.3.1984_13.peg or 1157453.3.1985_14.peg.

tRNA Charging
- ATP + L-glutamate + tRNA (Glu) => AMP + L-Glutamyl-tRNA(Glu) + Diphosphate in the cytosol. Glutamyl-tRNA synthetase (EC 6.1.1.17), encoded by SIW_RS11640.

Miscellaneous
- CO2 + H2O <=> H+ + Bicarbonate in the cytosol. Carboxylic Acid Dissociation (EC 4.2.1.1), no gene assigned.

Histidine metabolism
- H2O + L-Histidinol phosphate => L-Histidinol + phosphate in the cytosol. histidinol-phosphatase (EC 3.1.3.15), encoded by 1157453.3.263_11.peg.

Selenoamino acid metabolism
- H2O + selenomethionine <=> 2-Oxobutanoate + Methaneselenol + Ammonium in the cytosol. Cystathionine Gamma-Lyase (EC 4.4.1.1), encoded by 1157453.3.267.peg.

Biosynthesis of siderophore group nonribosomal peptides
- H2O + Isochorismate => 2,3-Dihydro-2,3-dihydroxybenzoate + Pyruvate in the cytosol. isochorismatase (EC 3.3.2.1), encoded by SIW_RS13180 or SIW_RS09590.

Others
- Malonate + H+ => Acetate + CO2 in the cytosol. Malonate decarboxylase (EC 4.1.1.89), encoded by SIW_RS12605 and unknown gene and SIW_RS12615 and unknown genes and SIW_RS12620 and SIW_RS12610.
- H2O + Peptide-L-methionine + Oxidized thioredoxin <=> Peptide-L-methionine (R)-S-oxide + Reduced thioredoxin in the cytosol. Peptide-methionine thioredoxin-disulfide S-oxidoreductase, encoded by SIW_RS04305.

Oxidative phosphorylation
- H2O + Diphosphate => H+ + 2 phosphate in the cytosol. Inorganic Diphosphatase (EC 3.6.1.1), encoded by SIW_RS05440.

Lipoate metabolism
- ATP + Lipoate <=> lipoyl-AMP(1-) + Diphosphate in the cytosol. RE1944 (EC 2.3.1.65), encoded by SIW_RS16155.

ROS detoxification
- 2 H+ + 2 superoxide => Hydrogen peroxide + O2 in the cytosol. Superoxide Dismutase (EC 1.15.1.1), encoded by SIW_RS16680.
- Hydrogen peroxide + Reduced thioredoxin => 2 H2O + Oxidized thioredoxin in the cytosol. hydrogen peroxide reductase (thioredoxin) (EC 1.11.1.7), encoded by SIW_RS14110.

Lipopolysaccharide biosynthesis
- dTDP-4-dehydro-6-deoxy-L-mannose(2-) + H+ + NADPH <=> dTDP-L-rhamnose + NADP+ in the cytosol. dTDP-4-dehydrorhamnose reductase, reversible (EC 1.1.1.133), encoded by SIW_RS16530.

Sulfur metabolism
- H+ + NADPH + Oxidized thioredoxin <=> NADP+ + Reduced thioredoxin in the cytosol. Thioredoxin reductase (EC 1.8.1.9), encoded by SIW_RS14645 or SIW_RS09805.

Unassigned
- ATP + D-glycerate => 3-Phospho-D-glycerate + ADP + H+ in the cytosol. ATP:(R)-Glycerate 3-Phosphotransferase Ec:2.7.1.31, encoded by SIW_RS09290 or SIW_RS11870.